A KEGG organism pathway
Organism: Thermoanaerobacter sp. RKWS2 (Prokaryotes > Bacteria > Clostridia > Thermoanaerobacter)
The steps and any description are KEGG's general ones. This genome's genes are matched to them by orthology.
Only part of this genome's gene assignments is listed here.

[Reaction sequence 1 (genes listed for only part of it)]
1) beta-D-Glucose 6-phosphate => D-Glucono-1,5-lactone 6-phosphate. beta-D-Glucose 6-phosphate + NADP+ <=> D-Glucono-1,5-lactone 6-phosphate + NADPH + H+ (R02736, EC 1.1.1.363, 1.1.1.49). Catalysed by glucose-6-phosphate 1-dehydrogenase: zwf (OEI98_001144). Alternatively: beta-D-Glucose 6-phosphate + NAD+ <=> D-Glucono-1,5-lactone 6-phosphate + NADH + H+ (R10907, EC 1.1.1.363). Catalysed by glucose-6-phosphate 1-dehydrogenase: zwf.
2) D-Glucono-1,5-lactone 6-phosphate => 6-Phospho-D-gluconate. Reaction R02035.
3) 6-Phospho-D-gluconate => D-Ribulose 5-phosphate. 6-Phospho-D-gluconate + NADP+ <=> D-Ribulose 5-phosphate + CO2 + NADPH + H+ (R01528, EC 1.1.1.44). Catalysed by 6-phosphogluconate dehydrogenase: gnd (OEI98_001143), gndA (OEI98_002237). Alternatively: 6-Phospho-D-gluconate + NAD+ <=> D-Ribulose 5-phosphate + CO2 + NADH + H+ (R10221, EC 1.1.1.343). Catalysed by 6-phosphogluconate dehydrogenase: gnd, gndA.
4) D-Ribulose 5-phosphate <=> D-Xylulose 5-phosphate (R01529, EC 5.1.3.1). Catalysed by ribulose-phosphate 3-epimerase: rpe (OEI98_000210), rpe (OEI98_000212), rpe (OEI98_001701).
5) From the product of step 3: D-Ribulose 5-phosphate <=> D-Ribose 5-phosphate. D-Ribose 5-phosphate <=> D-Ribulose 5-phosphate (R01056, EC 5.3.1.6). Catalysed by ribose 5-phosphate isomerase B: rpiB (OEI98_000167), rpiB (OEI98_000209), rpiB (OEI98_001999).
6) D-Ribose 5-phosphate + D-Xylulose 5-phosphate <=> Sedoheptulose 7-phosphate + D-Glyceraldehyde 3-phosphate. Reaction R01641.
7) Sedoheptulose 7-phosphate + D-Glyceraldehyde 3-phosphate <=> D-Erythrose 4-phosphate + D-Fructose 6-phosphate. Reaction R08575.
8) D-Erythrose 4-phosphate + D-Xylulose 5-phosphate <=> D-Fructose 6-phosphate + D-Glyceraldehyde 3-phosphate. Reaction R01067.
9) D-Fructose 6-phosphate <=> alpha-D-Glucose 6-phosphate. alpha-D-Glucose 6-phosphate <=> D-Fructose 6-phosphate (R13199, EC 5.3.1.9). Catalysed by glucose-6-phosphate isomerase: OEI98_002082.
10) alpha-D-Glucose 6-phosphate <=> beta-D-Glucose 6-phosphate (R02739, EC 5.3.1.9). Catalysed by glucose-6-phosphate isomerase: OEI98_002082.

[Further reactions]
- D-Fructose 6-phosphate => D-Fructose 1,6-bisphosphate. ATP + D-Fructose 6-phosphate <=> ADP + D-Fructose 1,6-bisphosphate (R00756, EC 2.7.1.11). Catalysed by 6-phosphofructokinase 1: pfkA (OEI98_002120).
- alpha-D-Glucose 6-phosphate <=> beta-D-Fructose 6-phosphate (R02740, EC 5.3.1.9). Catalysed by glucose-6-phosphate isomerase: OEI98_002082.
- D-Gluconic acid => 6-Phospho-D-gluconate. ATP + D-Gluconic acid <=> ADP + 6-Phospho-D-gluconate (R01737, EC 2.7.1.12). Catalysed by gluconokinase: OEI98_000357.
- alpha-D-Ribose 1-phosphate <=> D-Ribose 5-phosphate (R01057, EC 5.4.2.2, 5.4.2.7). Catalysed by phosphopentomutase: OEI98_000506; phosphomannomutase / phosphoglucomutase: glmM (OEI98_000862).
- 2-Deoxy-D-ribose 1-phosphate <=> 2-Deoxy-D-ribose 5-phosphate (R02749, EC 5.4.2.7). Catalysed by phosphopentomutase: OEI98_000506.
- 2-Deoxy-D-ribose 5-phosphate <=> D-Glyceraldehyde 3-phosphate. 2-Deoxy-D-ribose 5-phosphate <=> D-Glyceraldehyde 3-phosphate + Acetaldehyde (R01066, EC 4.1.2.4). Catalysed by deoxyribose-phosphate aldolase: deoC (OEI98_001068).

This pathway is Pentose phosphate pathway - Thermoanaerobacter sp. RKWS2.
KEGG pathway thez00030
Class: Metabolism > Carbohydrate metabolism

[Modules complete in this genome]
- Pentose phosphate pathway, non-oxidative phase, fructose-6P => ribose-5P (M00007)
